Valine, leucine, and isoleucine metabolism in Streptococcus pneumoniae GA54644
Subsystem of AGORA2 Streptococcus pneumoniae GA54644, a genome-scale metabolic model of Streptococcus pneumoniae GA54644, version 2.01. It holds 22 reactions and 12 genes.

reaction | equation | compartment | EC | gene rule | PMID
DHAD1: dihydroxy-acid dehydratase (2,3-dihydroxy-3-methylbutanoate) | (R)-2,3-Dihydroxy-3-methylbutanoate => 3-methyl-2-oxobutanoate + H2O | cytosol | 4.2.1.9 | 760859.3.2113.peg | -
3MOBS: 3-methyl-2-oxobutanoate synthase | 3-Carboxy-3-hydroxy-4-methylpentanoate + CoA + H+ <=> 3-methyl-2-oxobutanoate + Acetyl-CoA + H2O | cytosol | 2.3.3.13, 4.1.3.12 | 760859.3.1240.peg | -
VALTA: Valine Transaminase | 2-Oxoglutarate + L-valine <=> 3-methyl-2-oxobutanoate + L-glutamate | cytosol | 2.6.1.42, 2.6.1.6 | 760859.3.820_18.peg | -
ILETA: Isoleucine Transaminase | 2-Oxoglutarate + L-isoleucine <=> 3-methyl-2-oxopentanoate + L-glutamate | cytosol | 2.6.1.42 | 760859.3.820_18.peg | -
OIVD3: 2-oxoisovalerate dehydrogenase (acylating; 3-methyl-2-oxopentanoate) | 3-methyl-2-oxopentanoate + CoA + NAD+ => 2-methylbutanoyl-CoA(4-) + CO2 + NADH | cytosol | 1.2.1.25 | - | -
LEUTA: Leucine Transaminase | 2-Oxoglutarate + L-leucine <=> 4-methyl-2-oxopentanoate + L-glutamate | cytosol | 2.6.1.42, 2.6.1.6, 2.6.1.67 | 760859.3.820_18.peg | -
OIVD1r: 2-oxoisovalerate dehydrogenase (acylating; 4-methyl-2-oxopentaoate) | 4-methyl-2-oxopentanoate + CoA + NAD+ <=> CO2 + Isovaleryl-CoA + NADH | cytosol | 1.2.1.25 | - | -
IPMD2: (2R,3S)-3-methylmalate:NAD+ oxidoreductase | D-erythro-3-Methylmalate + NAD+ => 2-Oxobutanoate + CO2 + NADH | cytosol | - | 760859.3.1238.peg or 760859.3.1239.peg | -
ACHBPL: (S)-2-Aceto-2-hydroxybutanoate pyruvate-lyase (carboxylating) | 2-Oxobutanoate + Hydroxy ethyl Thiamin diphosphate <=> (S)-2-Aceto-2-hydroxybutanoate + Thiamine diphosphate | cytosol | 2.2.1.6 | 760859.3.424_6.peg or 760859.3.425_7.peg | -
2AHBUTI: (S)-2-Aceto-2-hydroxybutanoate isomerase | (S)-2-Aceto-2-hydroxybutanoate <=> (R)-3-Hydroxy-3-methyl-2-oxopentanoate | cytosol | 1.1.1.86, 5.4.99.3 | SPAR118_RS05610 | -
23DHMPO: (R)-2,3-Dihydroxy-3-methylpentanoate:NADP+ oxidoreductase | (R)-2,3-Dihydroxy-3-methylpentanoate + NADP+ <=> (R)-3-Hydroxy-3-methyl-2-oxopentanoate + H+ + NADPH | cytosol | 1.1.1.86 | SPAR118_RS05610 | -
KARA2: ketol-acid reductoisomerase (2-Acetolactate) | (S)-2-Aceto-2-hydroxybutanoate + H+ + NADPH <=> (R)-2,3-Dihydroxy-3-methylpentanoate + NADP+ | cytosol | 1.1.1.86 | 760859.3.426.peg | -
DHAD2: Dihydroxy-acid dehydratase (2,3-dihydroxy-3-methylpentanoate) | (R)-2,3-Dihydroxy-3-methylpentanoate => 3-methyl-2-oxopentanoate + H2O | cytosol | 4.2.1.9 | 760859.3.2113.peg | -
ACLS_a: pyruvatethiamin diphosphate acetaldehydetransferase | H+ + Pyruvate + Thiamine diphosphate => CO2 + Hydroxy ethyl Thiamin diphosphate | cytosol | 2.2.1.6 | SPAR118_RS05600 and SPAR118_RS05605 | -
ACLS_b: 2-Acetolactate pyruvate-lyase (carboxylating) | (S)-2-Acetolactate + Thiamine diphosphate <=> Hydroxy ethyl Thiamin diphosphate + Pyruvate | cytosol | 2.2.1.6 | 760859.3.424_6.peg or 760859.3.425_7.peg | -
IPMDr: 3-isopropylmalate dehydrogenase (EC 1.1.1.85) | 3-Carboxy-2-hydroxy-4-methylpentanoate + NAD+ <=> 3-Carboxy-4-methyl-2-oxopentanoate + H+ + NADH | cytosol | 1.1.1.85 | 760859.3.1238.peg or 760859.3.1239.peg | -
OMCDC: 2-Oxo-4-methyl-3-carboxypentanoate decarboxylation | 3-Carboxy-4-methyl-2-oxopentanoate + H+ => 4-methyl-2-oxopentanoate + CO2 | cytosol | 1.1.1.85 | - | -
IPPMIa: 3-isopropylmalate dehydratase | 3-Carboxy-2-hydroxy-4-methylpentanoate <=> 2-Isopropylmaleate + H2O | cytosol | 4.2.1.33 | 760859.3.1236_16.peg | -
IPPMIb: 2-isopropylmalate hydratase | 2-Isopropylmaleate + H2O <=> 3-Carboxy-3-hydroxy-4-methylpentanoate | cytosol | 4.2.1.33 | 760859.3.1236_16.peg | -
KARA1: ketol-acid reductoisomerase (2,3-dihydroxy-3-methylbutanoate) | (R)-2,3-Dihydroxy-3-methylbutanoate + NADP+ <=> (S)-2-Acetolactate + H+ + NADPH | cytosol | 1.1.1.86 | 760859.3.426.peg | -
ALACI: (S)-2-Acetolactate isomerase | (S)-2-Acetolactate <=> 2-Oxo-3-hydroxyisovalerate | cytosol | 5.4.99.3, 1.1.1.86 | 760859.3.426.peg | -
KARA3: ketol-acid reductoisomerase (2,3-dihydroxy-3-methylbutanoate) | (R)-2,3-Dihydroxy-3-methylbutanoate + NADP+ <=> 2-Oxo-3-hydroxyisovalerate + H+ + NADPH | cytosol | 1.1.1.86 | 760859.3.426.peg | -

Genes: SPAR118_RS05610, 760859.3.1240.peg, 760859.3.424_6.peg, 760859.3.425_7.peg, SPAR118_RS05600, SPAR118_RS05605, 760859.3.426.peg, 760859.3.2113.peg, 760859.3.820_18.peg, 760859.3.1238.peg, 760859.3.1239.peg, 760859.3.1236_16.peg